Tyrosine metabolism in Staphylococcus aureus M0374
Subsystem of AGORA2 Staphylococcus aureus M0374, a genome-scale metabolic model of Staphylococcus aureus M0374, version 2.01. It holds 3 reactions and 4 genes.

- NAD+ + Prephenate → 3-(4-hydroxyphenyl)pyruvate + CO2 + NADH in the cytosol. prephenate dehydrogenase (EC 1.3.1.12), encoded by 1158527.3.452_15.peg.
- 2-Oxoglutarate + L-tyrosine ⇌ 3-(4-hydroxyphenyl)pyruvate + L-glutamate in the cytosol. Tyrosine Transaminase (EC 2.6.1.1, 2.6.1.5, 2.6.1.57, 2.6.1.9), encoded by 1158527.3.1089_21.peg or 1158527.3.2532_17.peg.
- NADP+ + Prephenate → 3-(4-hydroxyphenyl)pyruvate + CO2 + NADPH in the cytosol. PrephenateNADP+ oxidoreductase(decarboxylating) (EC 1.3.1.13), encoded by UI3_RS06340.

Genes: 1158527.3.452_15.peg, UI3_RS06340, 1158527.3.1089_21.peg, 1158527.3.2532_17.peg